One subsystem of Path2Models BMID000000142575, a genome-scale metabolic model of Streptomyces hygroscopicus subsp. jinggangensis TL01: 3 reactions and 8 genes.
The model assigns no subsystems; reactions are grouped by the KEGG pathway of their KEGG reaction, so a group may be only a fragment of its pathway. Arrows are two-way because the pipeline did not curate directions.

- H(+) + beta-D-glucose 6-phosphate(2-) + ADP <=> ATP + D-glucopyranose in the intracellular. ATP:D-glucose 6-phosphotransferase (EC 2.7.1.1, 2.7.1.2), encoded by SHJGH_2291 or SHJGH_3374 or SHJGH_4594 or SHJGH_7071.
- 2 H(+) + flavin mononucleotide + NADPH <=> FMNH2 + NADP(+) in the intracellular. FMNH2:NADP+ oxidoreductase (EC 1.5.1.-, 1.5.1.29, 1.5.1.38, 1.5.1.39), encoded by SHJGH_0572 or SHJGH_0744 or SHJGH_1945 or SHJGH_5396.
- 2 H(+) + NADH(2-) + flavin mononucleotide <=> FMNH2 + NAD(+) in the intracellular. FMNH2:NAD+ oxidoreductase (EC 1.5.1.-, 1.5.1.29, 1.5.1.39, 1.5.1.41, 1.5.1.42), encoded by SHJGH_0572 or SHJGH_0744 or SHJGH_1945 or SHJGH_5396.

Subsystem: Butirosin and neomycin biosynthesis